De Novo Triacylglycerol Biosynthesis TG(16:0/18:3(6Z,9Z,12Z)/16:1(9Z)) (SMP0168290)

Organism: Rattus norvegicus
Category: Metabolite Pathway / Metabolic
Propagated by homology from SMP0017977

Description
A triglyceride (TG, triacylglycerol, TAG, or triacylglyceride) is an ester derived from glycerol and three fatty acids. Triglycerides are the main constituents of body fat in humans and other animals, as well as vegetable fat. They are also present in the blood to enable the bidirectional transference of adipose fat and blood glucose from the liver, and are a major component of human skin oils. (Wikipedia) De novo biosynthesis of triglycerides is also known as the phosphatidic acid pathway, and it is mainly associated with the liver and adipose tissue. All membrane-localized enzymes are coloured dark green in the image. First, dihydroxyacetone phosphate (or glycerone phosphate) from glycolysis is used by the cytosolic enzyme glycerol-3-phosphate dehydrogenase [NAD(+)] to synthesize sn-glycerol 3-phosphate. Second, the mitochondrial outer membrane enzyme glycerol-3-phosphate acyltransferase esterifies an acyl-group to the sn-1 position of sn-glycerol 3-phosphate to form 1-acyl-sn-glycerol 3-phosphate (lysophosphatidic acid or LPA). The next three steps are localized to the endoplasmic reticulum membrane. The enzyme 1-acyl-sn-glycerol-3-phosphate acyltransferase converts LPA into phosphatidic acid (1,2-diacyl-sn-glycerol 3-phosphate) by esterifying an acyl-group to the sn-2 position of the glycerol backbone. Next, magnesium-dependent phosphatidate phosphatase catalyzes the conversion of phosphatidic acid into diacylglycerol. Last, the enzyme diacylglycerol O-acyltransferase synthesizes triacylglycerol from diacylglycerol and a fatty acyl-CoA.

References
PMID 15057822, PMID 22673903